Organism: Homo sapiens
Category: Metabolite Pathway / Metabolic

Summary:
A triglyceride (TG, triacylglycerol, TAG, or triacylglyceride) is an ester derived from glycerol and three fatty acids. Triglycerides are the main constituents of body fat in humans and other animals, as well as vegetable fat. They are also present in the blood to enable the bidirectional transference of adipose fat and blood glucose from the liver, and are a major component of human skin oils. (Wikipedia) De novo biosynthesis of triglycerides is also known as the phosphatidic acid pathway, and it is mainly associated with the liver and adipose tissue. All membrane-localized enzymes are coloured dark green in the image. First, dihydroxyacetone phosphate (or glycerone phosphate) from glycolysis is used by the cytosolic enzyme glycerol-3-phosphate dehydrogenase [NAD(+)] to synthesize sn-glycerol 3-phosphate. Second, the mitochondrial outer membrane enzyme glycerol-3-phosphate acyltransferase esterifies an acyl-group to the sn-1 position of sn-glycerol 3-phosphate to form 1-acyl-sn-glycerol 3-phosphate (lysophosphatidic acid or LPA). The next three steps are localized to the endoplasmic reticulum membrane. The enzyme 1-acyl-sn-glycerol-3-phosphate acyltransferase converts LPA into phosphatidic acid (1,2-diacyl-sn-glycerol 3-phosphate) by esterifying an acyl-group to the sn-2 position of the glycerol backbone. Next, magnesium-dependent phosphatidate phosphatase catalyzes the conversion of phosphatidic acid into diacylglycerol. Last, the enzyme diacylglycerol O-acyltransferase synthesizes triacylglycerol from diacylglycerol and a fatty acyl-CoA.

Steps:
1. NADH + Dihydroxyacetone phosphate + Hydrogen Ion => NAD + Glycerol 3-phosphate; enzyme: Glycerol-3-phosphate dehydrogenase [NAD(+)], cytoplasmic (GPD1)
2. Eicosanoyl-CoA + Glycerol 3-phosphate => Coenzyme A + LPA(20:0/0:0); enzyme: Glycerol-3-phosphate acyltransferase 1, mitochondrial (GPAM)
3. LPA(20:0/0:0) + Stearoyl-CoA => Coenzyme A + PA(20:0/18:0); enzyme: 1-acyl-sn-glycerol-3-phosphate acyltransferase alpha (AGPAT1)
4. Water + PA(20:0/18:0) => DG(20:0/18:0/0:0) + Phosphate; enzyme: Phosphatidate phosphatase LPIN1 (LPIN1)
5. DG(20:0/18:0/0:0) + Isotridecanoyl-CoA => Coenzyme A + TG(20:0/18:0/i-13:0); enzyme: Diacylglycerol O-acyltransferase 1 (DGAT1)

Linked pathways:
Glycolysis via Dihydroxyacetone phosphate

Proteins:
Glycerol-3-phosphate acyltransferase 1, mitochondrial (GPAM, Q9HCL2); Glycerol-3-phosphate dehydrogenase [NAD(+)], cytoplasmic (GPD1, P21695); 1-acyl-sn-glycerol-3-phosphate acyltransferase alpha (AGPAT1, Q99943); Diacylglycerol O-acyltransferase 1 (DGAT1, O75907); Phosphatidate phosphatase LPIN1 (LPIN1, Q14693)

Metabolites:
Coenzyme A; DG(20:0/18:0/0:0); Dihydroxyacetone phosphate; Eicosanoyl-CoA; Glycerol 3-phosphate; Hydrogen Ion; Isotridecanoyl-CoA; LPA(20:0/0:0); NAD; NADH; PA(20:0/18:0); Phosphate; Stearoyl-CoA; TG(20:0/18:0/i-13:0); Water

References:
PMID 18238778, PMID 21873652, PMID 16214399, PMID 8944226, PMID 24549054, PMID 7772607, PMID 14702039, PMID 17974005

Pathway: De Novo Triacylglycerol Biosynthesis TG(20:0/18:0/i-13:0) (SMP0033737, PW034639)